Reactions with no subsystem in Enterococcus faecium LCT EF20
Subsystem of AGORA2 Enterococcus faecium LCT EF20, a genome-scale metabolic model of Enterococcus faecium LCT EF20, version 2.01. It holds 12 reactions and 15 genes.

reaction | equation | compartment | EC | gene rule | PMID
ATP synthase (four protons for one ATP) | ADP [cytosol] + 4 proton [extracellular space] + hydrogenphosphate [cytosol] => ATP [cytosol] + Water [cytosol] + 3 proton [cytosol] | several | 3.6.3.14 | D448_RS0102975 and unknown gene and D448_RS0102985 and D448_RS0102990 and D448_RS0102970 and unknown gene and D448_RS0102980 and unknown genes | -
Fe2 NAD oxidoreductase | 2 Fe2+ + proton + Nicotinamide adenine dinucleotide <=> 2 Fe3+ + Nicotinamide adenine dinucleotide - reduced | cytosol | - | D448_RS0109935 or D448_RS0100730 or D448_RS0112820 | -
bio1 | 0.0079397 10-Formyltetrahydrofolate + 0.0079397 2-Demethylmenaquinone 8 + 0.0079397 5-Methyltetrahydrofolate + 0.0079397 acyl carrier protein + 0.0018061 Peptidoglycan polymer (n subunits) + 0.0079397 Adenosylcobalamin + 0.0018061 Anteisoheptadecanoyllipoteichoic acid (n=24), linked, unsubstituted + 0.0018061 Anteisoheptadecanoyllipoteichoic acid (n=24), linked, N-acetyl-D-glucosamine + 0.0018061 Anteisoheptadecanoyllipoteichoic acid (n=24), linked, D-alanine substituted + 0.0018061 Anteisoheptadecanoyllipoteichoic acid (n=24), linked, glucose substituted + 0.26756 L-alanine + 0.0079397 S-Adenosyl-L-methionine + 0.1934 L-arginine + 0.14833 L-asparagine + 0.14833 L-aspartate + 41.2914 ATP + 0.0079397 calcium(2+) + 0.0079397 Chloride + 0.0085871 cardiolipin (tetraoctadecanoyl, n-C18:0) + 0.0085871 cardiolipin (14-methyl-hexadecanoyl, anteiso-C17) + 0.0085871 cardiolipin (15-methyl-hexadecanoyl, iso-C17) + 0.0079397 Coenzyme A + 0.0079397 Co2+ + 0.026124 CTP + 0.0079397 Cu2+ + 0.056954 L-cysteine + 0.016072 dATP + 0.010804 dCTP + 0.010804 dGTP + DNA replication + 0.016072 dTTP + 0.0079397 Flavin adenine dinucleotide oxidized + 0.0079397 Fe2+ + 0.0079397 Fe3+ + 0.261 L-glutamine + 0.261 L-glutamate + 0.40933 Glycine + 0.0018061 glycerol teichoic acid (n=45), linked, unsubstituted + 0.0018061 glycerol teichoic acid (n=45), linked, D-ala substituted + 0.0018061 glycerol teichoic acid (n=45), linked, glucose substituted + 0.0079397 Reduced glutathione + 0.042403 GTP + 41.257 proton + 0.081948 L-histidine + 0.0018061 Isoheptadecanoyllipoteichoic acid (n=24), linked, unsubstituted + 0.0018061 Isoheptadecanoyllipoteichoic acid (n=24), linked, N-acetyl-D-glucosamine + 0.0018061 Isoheptadecanoyllipoteichoic acid (n=24), linked, D-alanine substituted + 0.0018061 Isoheptadecanoyllipoteichoic acid (n=24), linked, glucose substituted + 0.27043 L-isoleucine + 0.0079397 potassium + 0.34746 L-leucine + 0.3237 L-lysine + 0.1135 L-methionine + 0.0079397 magnesium + 0.0079397 Mn2+ + 0.0079397 Menaquinone 8 + 0.0079397 Nicotinamide adenine dinucleotide + 0.0079397 Nicotinamide adenine dinucleotide phosphate + 0.0085871 phosphatidylethanolamine (dioctadecanoyl, n-C18:0) + 0.0085871 Phosphatidylethanolamine (14-methyl-hexadecanoyl, anteiso-C17) + 0.0085871 Phosphatidylethanolamine (15-methyl-hexadecanoyl, iso-C17) + 0.0085871 Phosphatidylglycerol (dioctadecanoyl, n-C18:0) + 0.0085871 Phosphatidylglycerol (14-methyl-hexadecanoyl, anteiso-C17) + 0.0085871 Phosphatidylglycerol (15-methyl-hexadecanoyl, iso-C17) + 0.17619 L-phenylalanine + 0.0079397 Protoheme + 0.16103 L-proline + Protein biosynthesis + 0.0079397 Putrescine + 0.0079397 Pyridoxal 5-phosphate + 0.0079397 Ubiquinone-8 + 0.0079397 Riboflavin + RNA transcription + 0.21675 L-serine + 0.0079397 Siroheme + 0.0079397 sulfate + 0.0079397 Spermidine + 0.0018061 Stearoyllipoteichoic acid (n=24), linked, unsubstituted + 0.0018061 Stearoyllipoteichoic acid (n=24), linked, N-acetyl-D-glucosamine + 0.0018061 Stearoyllipoteichoic acid (n=24), linked, D-alanine substituted + 0.0018061 Stearoyllipoteichoic acid (n=24), linked, glucose substituted + 0.0018061 minor teichoic acid (acetylgalactosamine glucose phosphate, n=30) + 0.0079397 5,6,7,8-Tetrahydrofolate + 0.0079397 Thiamine diphosphate + 0.18684 L-threonine + 0.054496 L-tryptophan + 0.11104 L-tyrosine + 0.0018061 Undecaprenyl diphosphate + 0.028225 UTP + 0.30772 L-valine + 0.0079397 Zinc => 0.0072242 Peptidoglycan polymer (n-1 subunits) + 41.257 ADP + 0.0079397 apoprotein + Produced biomass + 0.0079397 Cobinamide + 0.0079397 5,6-Dimethylbenzimidazole + 45.354 Water + 41.2491 hydrogenphosphate + 0.1849 Diphosphate | cytosol | - | - | -
flavin reductase (NAD) | proton + Nicotinamide adenine dinucleotide - reduced + Riboflavin => Nicotinamide adenine dinucleotide + Reduced riboflavin | cytosol | 1.5.1.36, 1.5.1.41 | D448_RS0103905 | -
frdo | Reduced ferredoxin + Nicotinamide adenine dinucleotide phosphate => Oxidized ferredoxin + proton + Nicotinamide adenine dinucleotide phosphate - reduced | cytosol | 1.18.1.2 | WP_002290995.1 | -
NADH dehydrogenase (menaquinone-8 & 0 protons) | proton + Menaquinone 8 + Nicotinamide adenine dinucleotide - reduced => Menaquinol 8 + Nicotinamide adenine dinucleotide | cytosol | 1.6.5.3 | D448_RS0109750 or WP_002329786.1 | -
NADH dehydrogenase (ubiquinone-8 ) | proton + Nicotinamide adenine dinucleotide - reduced + Ubiquinone-8 => Nicotinamide adenine dinucleotide + Ubiquinol-8 | cytosol | 1.6.5.3 | WP_002329786.1 or D448_RS0109750 | -
NADH dehydrogenase (ubiquinone-8 & 3.5 protons) | 4.5 proton [cytosol] + Nicotinamide adenine dinucleotide - reduced [cytosol] + Ubiquinone-8 [cytosol] => 3.5 proton [extracellular space] + Nicotinamide adenine dinucleotide [cytosol] + Ubiquinol-8 [cytosol] | several | 1.6.5.3 | WP_002309372.1 | -
NADH dehydrogenase (menaquinone-8 & 2 protons) | 3 proton [cytosol] + Menaquinone 8 [cytosol] + Nicotinamide adenine dinucleotide - reduced [cytosol] => 2 proton [extracellular space] + Menaquinol 8 [cytosol] + Nicotinamide adenine dinucleotide [cytosol] | several | 1.6.5.3 | WP_002309372.1 | -
NADH dehydrogenase (demethylmenaquinone-8 & 2.8 protons) | 2-Demethylmenaquinone 8 [cytosol] + 3.8 proton [cytosol] + Nicotinamide adenine dinucleotide - reduced [cytosol] => 2-Demethylmenaquinol 8 [cytosol] + 2.8 proton [extracellular space] + Nicotinamide adenine dinucleotide [cytosol] | several | 1.6.5.3 | WP_002309372.1 | -
NADH dehydrogenase (demethylmenaquinone-8 & 0 protons) | 2-Demethylmenaquinone 8 + proton + Nicotinamide adenine dinucleotide - reduced => 2-Demethylmenaquinol 8 + Nicotinamide adenine dinucleotide | cytosol | 1.6.5.3 | WP_002329786.1 or D448_RS0109750 | -
sn-glycerol 3-phosphate:quinone oxidoreductase | Glycerol 3-phosphate + Chinone <=> Dihydroxyacetone phosphate + Hydroquinone | cytosol | - | WP_002335988.1 or WP_002291040.1 | -